One subsystem of AGORA 1.03 Gemella sanguinis ATCC700632, a genome-scale metabolic model of Gemella sanguinis ATCC700632: 6 reactions and 7 genes.

- 2 proton + Hydroxymethylglutaryl-CoA + 2 Nicotinamide adenine dinucleotide - reduced → Coenzyme A + (R)-mevalonate + 2 Nicotinamide adenine dinucleotide in the cytosol. Hydroxymethylglutaryl CoA reductase (ir), encoded by g.241224.CDS.1408.
- ATP + (R)-mevalonate → (R)-5-phosphonatomevalonate(3-) + ADP + proton in the cytosol. Mevalonate Kinase (ATP) Cytosol, encoded by g.241224.CDS.422 or g.241224.CDS.880.
- (R)-5-phosphonatomevalonate(3-) + ATP → (R)-5-Diphosphomevalonate + ADP in the cytosol. Phosphomevalonate Kinase, Cytosol, encoded by g.241224.CDS.222.
- (R)-5-Diphosphomevalonate + ATP → ADP + carbon dioxide + Isopentenyl diphosphate + hydrogenphosphate in the cytosol. Diphosphomevalonate Decarboxylase, Cytosol, encoded by g.241224.CDS.275.
- Isopentenyl diphosphate ⇌ Dimethylallyl diphosphate in the cytosol. Isopentenyl-Diphosphate D-Isomerase (EC 5.3.3.2), encoded by g.241224.CDS.101.
- Coenzyme A + proton + Hydroxymethylglutaryl-CoA ⇌ Acetoacetyl-CoA + Acetyl-CoA + Water in the cytosol. Hydroxymethylglutaryl CoA synthase (EC 2.3.3.10), encoded by g.241224.CDS.1615.

Subsystem: Squalene and cholesterol synthesis